Generated by homology with MetaCyc database (JunGeng/Microbiota-D3): purine ribonucleosides degradation
Organism: Streptococcus mutans UA159
6 reactions and 4 genes.

- guanosine + phosphate <=> guanine + alpha-D-ribose-1-phosphate in the system. guanosine phosphorylase (EC 2.4.2.15, 2.4.2.1), encoded by NP_721606.1 or NP_721608.1.
- inosine + phosphate <=> hypoxanthine + alpha-D-ribose-1-phosphate in the system. inosine phosphorylase (EC 2.4.2.1), encoded by NP_721606.1 or NP_721608.1. PMID 11337031.
- adenosine + phosphate <=> adenine + alpha-D-ribose-1-phosphate in the system. adenosine phosphorylase (EC 2.4.2.1), encoded by NP_721606.1.
- alpha-D-ribose-1-phosphate <=> ribose-5-phosphate in the system. phosphodeoxyribomutase;alpha-D-ribose 1,5-phosphomutase (EC 5.4.2.7), encoded by NP_721612.1.
- adenosine + H+ + H2O => ammonium + inosine in the system. adenosine deaminase (EC 3.5.4.4), encoded by NP_721666.1.
- phosphate + xanthosine => alpha-D-ribose-1-phosphate + xanthine in the system. xanthosine phosphorylase;purine nucleoside phosphorylase (EC 2.4.2.1), encoded by NP_721608.1. PMID 11337031, 12180982.

Genes: NP_721606.1, NP_721608.1, NP_721666.1, NP_721612.1